# Glycine, serine and threonine metabolism - Limosilactobacillus fermentum CECT 5716
KEGG pathway lfr00260
Organism: Limosilactobacillus fermentum CECT 5716 (Prokaryotes > Bacteria > Bacilli > Limosilactobacillus)
The steps and any description are KEGG's general ones. This genome's genes are matched to them by orthology.
Class: Metabolism > Amino acid metabolism

Serine is derived from 3-phospho-D-glycerate, an intermediate of glycolysis, and glycine is derived from serine. Threonine is an essential amino acid, which animals cannot synthesize. In bacteria and plants, threonine is derived from aspartate.

Threonine biosynthesis, aspartate => homoserine => threonine (module M00018, complete in this genome)
1) L-Aspartate => 4-Phospho-L-aspartate. ATP + L-Aspartate <=> ADP + 4-Phospho-L-aspartate (R00480, EC 2.7.2.4). Catalysed by aspartate kinase: LC40_0559.
2) 4-Phospho-L-aspartate => L-Aspartate 4-semialdehyde. L-Aspartate 4-semialdehyde + Orthophosphate + NADP+ <=> 4-Phospho-L-aspartate + NADPH + H+ (R02291, EC 1.2.1.11). Catalysed by aspartate-semialdehyde dehydrogenase: LC40_0564.
3) L-Aspartate 4-semialdehyde <=> L-Homoserine. L-Homoserine + NAD+ <=> L-Aspartate 4-semialdehyde + NADH + H+ (R01773, EC 1.1.1.3). Catalysed by homoserine dehydrogenase: LC40_0541, LC40_0745. Alternatively: L-Homoserine + NADP+ <=> L-Aspartate 4-semialdehyde + NADPH + H+ (R01775, EC 1.1.1.3). Catalysed by homoserine dehydrogenase: LC40_0541, LC40_0745.
4) L-Homoserine => O-Phospho-L-homoserine. ATP + L-Homoserine <=> ADP + O-Phospho-L-homoserine (R01771, EC 2.7.1.39). Catalysed by homoserine kinase: LC40_0746.
5) O-Phospho-L-homoserine => L-Threonine. O-Phospho-L-homoserine + H2O <=> L-Threonine + Orthophosphate (R01466, EC 4.2.3.1). Catalysed by threonine synthase: LC40_0744.

Serine biosynthesis, glycerate-3P => serine (module M00020, partly present)
1) 3-Phospho-D-glycerate <=> 3-Phosphonooxypyruvate. 3-Phospho-D-glycerate + NAD+ <=> 3-Phosphonooxypyruvate + NADH + H+ (R01513, EC 1.1.1.95). Catalysed by D-3-phosphoglycerate dehydrogenase / 2-oxoglutarate reductase: LC40_0585, LC40_1147.
2) 3-Phosphonooxypyruvate <=> O-Phospho-L-serine. O-Phospho-L-serine + 2-Oxoglutarate <=> 3-Phosphonooxypyruvate + L-Glutamate (R04173, EC 2.6.1.52). Catalysed by phosphoserine aminotransferase: LC40_0516.
3) O-Phospho-L-serine => L-Serine. Reaction R00582. No gene is listed for this step.

Further reactions
Glycine <=> L-Serine. 5,10-Methylenetetrahydrofolate + Glycine + H2O <=> Tetrahydrofolate + L-Serine (R00945, EC 2.1.2.1). Catalysed by glycine hydroxymethyltransferase: LC40_0305.
Dihydrolipoylprotein => Lipoylprotein. Dihydrolipoylprotein + NAD+ <=> Lipoylprotein + NADH + H+ (R03815, EC 1.8.1.4). Catalysed by dihydrolipoyl dehydrogenase: LC40_0740.
D-Serine <=> Pyruvate. D-Serine <=> Pyruvate + Ammonia (R00221, EC 4.3.1.18). Catalysed by D-serine dehydratase: LC40_0503.

Modules complete in this genome
Threonine biosynthesis, aspartate => homoserine => threonine (M00018)
